Pathway: Microbial metabolism in diverse environments - Halosquirtibacter laminarini
KEGG pathway hlam01120
Organism: Halosquirtibacter laminarini (Prokaryotes > Bacteria > Bacteroidota > Halosquirtibacter)
The steps and any description are KEGG's general ones. This genome's genes are matched to them by orthology.
Only part of this genome's gene assignments is listed here.
Class: Pathway map

Pentose phosphate pathway, oxidative phase, glucose-6P => ribulose-5P (module M00006, complete in this genome)
(1) beta-D-Glucose 6-phosphate <=> D-Glucono-1,5-lactone 6-phosphate. beta-D-Glucose 6-phosphate + NADP+ <=> D-Glucono-1,5-lactone 6-phosphate + NADPH + H+ (R02736, EC 1.1.1.363, 1.1.1.49). Catalysed by glucose-6-phosphate 1-dehydrogenase: zwf (K4L44_02245). Alternatively: beta-D-Glucose 6-phosphate + NAD+ <=> D-Glucono-1,5-lactone 6-phosphate + NADH + H+ (R10907, EC 1.1.1.363). Catalysed by glucose-6-phosphate 1-dehydrogenase: zwf.
(2) D-Glucono-1,5-lactone 6-phosphate <=> 6-Phospho-D-gluconate. D-Glucono-1,5-lactone 6-phosphate + H2O <=> 6-Phospho-D-gluconate (R02035, EC 3.1.1.31). Catalysed by 6-phosphogluconolactonase: pgl (K4L44_02240).
(3) 6-Phospho-D-gluconate <=> D-Ribulose 5-phosphate. 6-Phospho-D-gluconate + NADP+ <=> D-Ribulose 5-phosphate + CO2 + NADPH + H+ (R01528, EC 1.1.1.44). Catalysed by 6-phosphogluconate dehydrogenase: gnd (K4L44_10845). Alternatively: 6-Phospho-D-gluconate + NAD+ <=> D-Ribulose 5-phosphate + CO2 + NADH + H+ (R10221, EC 1.1.1.343). Catalysed by 6-phosphogluconate dehydrogenase: gnd.

Pentose phosphate pathway (Pentose phosphate cycle) (module M00004, partly present)
(1) beta-D-Glucose 6-phosphate <=> D-Glucono-1,5-lactone 6-phosphate. Reaction R02736 (zwf), as in step 1 of module M00006. Alternatively: Reaction R10907 (zwf), as in step 1 of module M00006.
(2) D-Glucono-1,5-lactone 6-phosphate <=> 6-Phospho-D-gluconate. Reaction R02035 (pgl), as in step 2 of module M00006.
(3) 6-Phospho-D-gluconate <=> D-Ribulose 5-phosphate. Reaction R01528 (gnd), as in step 3 of module M00006. Alternatively: Reaction R10221 (gnd), as in step 3 of module M00006.
(4) D-Ribulose 5-phosphate <=> D-Xylulose 5-phosphate (R01529, EC 5.1.3.1). Catalysed by ribulose-phosphate 3-epimerase: rpe (K4L44_01510).
(5) From the product of step 3: D-Ribulose 5-phosphate <=> D-Ribose 5-phosphate. D-Ribose 5-phosphate <=> D-Ribulose 5-phosphate (R01056, EC 5.3.1.6). Catalysed by ribose 5-phosphate isomerase B: K4L44_15865.
(6) D-Ribose 5-phosphate + D-Xylulose 5-phosphate <=> Sedoheptulose 7-phosphate + D-Glyceraldehyde 3-phosphate. Reaction R01641.
(7) Sedoheptulose 7-phosphate + D-Glyceraldehyde 3-phosphate <=> D-Erythrose 4-phosphate + D-Fructose 6-phosphate. Reaction R08575.
(8) D-Erythrose 4-phosphate + D-Xylulose 5-phosphate <=> D-Fructose 6-phosphate + D-Glyceraldehyde 3-phosphate. Reaction R01067.
(9) D-Fructose 6-phosphate <=> alpha-D-Glucose 6-phosphate. Reaction R13199.
(10) alpha-D-Glucose 6-phosphate <=> beta-D-Glucose 6-phosphate. Reaction R02739.

Formaldehyde assimilation, ribulose monophosphate pathway (module M00345, partly present)
(1) D-Ribulose 5-phosphate + Formaldehyde <=> D-arabino-Hex-3-ulose 6-phosphate. Reaction R05338.
(2) D-arabino-Hex-3-ulose 6-phosphate <=> D-Fructose 6-phosphate. Reaction R05339.
(3) D-Fructose 6-phosphate <=> D-Fructose 1,6-bisphosphate. ATP + D-Fructose 6-phosphate <=> ADP + D-Fructose 1,6-bisphosphate (R00756, EC 2.7.1.11). Catalysed by 6-phosphofructokinase 1: pfkA (K4L44_14315); ATP-dependent phosphofructokinase / diphosphate-dependent phosphofructokinase: K4L44_14255.
(4) D-Fructose 1,6-bisphosphate <=> D-Glyceraldehyde 3-phosphate. D-Fructose 1,6-bisphosphate <=> Glycerone phosphate + D-Glyceraldehyde 3-phosphate (R01068, EC 4.1.2.13). Catalysed by fructose-bisphosphate aldolase, class II: fbaA (K4L44_10995).

Further reactions
(S)-Methylmalonyl-CoA <=> (R)-Methylmalonyl-CoA. (R)-Methylmalonyl-CoA <=> (S)-Methylmalonyl-CoA (R02765, EC 5.1.99.1). Catalysed by methylmalonyl-CoA/ethylmalonyl-CoA epimerase: mce (K4L44_03630).
(R)-Methylmalonyl-CoA <=> Succinyl-CoA (R00833, EC 5.4.99.2). Catalysed by methylmalonyl-CoA mutase: scpA (K4L44_00190).
Acetyl-CoA <=> Pyruvate. 2 Reduced ferredoxin + Acetyl-CoA + CO2 + 2 H+ <=> 2 Oxidized ferredoxin + Pyruvate + CoA (R01196, EC 1.2.7.1). Catalysed by pyruvate-ferredoxin/flavodoxin oxidoreductase: nifJ (K4L44_02030).
Acetyl-CoA <=> Pyruvate. Pyruvate + CoA + Oxidized flavodoxin <=> Acetyl-CoA + CO2 + Reduced flavodoxin (R10866, EC 1.2.8.1). Catalysed by pyruvate-ferredoxin/flavodoxin oxidoreductase: nifJ.
Pyruvate <=> Phosphoenolpyruvate. ATP + Pyruvate + Orthophosphate <=> AMP + Phosphoenolpyruvate + Diphosphate (R00206, EC 2.7.9.1). Catalysed by pyruvate, orthophosphate dikinase: ppdK (K4L44_13965).
Oxaloacetate <=> (S)-Malate. (S)-Malate + NAD+ <=> Oxaloacetate + NADH + H+ (R00342, EC 1.1.1.37). Catalysed by malate dehydrogenase: mdh (K4L44_17595).
Succinate <=> Succinyl-CoA. ATP + Succinate + CoA <=> ADP + Orthophosphate + Succinyl-CoA (R00405, EC 6.2.1.5). Catalysed by succinyl-CoA synthetase alpha subunit: sucD (K4L44_14975); succinyl-CoA synthetase beta subunit: sucC (K4L44_14970).
2-Oxoglutarate <=> Isocitrate. Isocitrate + NADP+ <=> 2-Oxoglutarate + CO2 + NADPH + H+ (R00267, EC 1.1.1.42). Catalysed by isocitrate dehydrogenase: K4L44_07835.
(2S)-Ethylmalonyl-CoA <=> (2R)-Ethylmalonyl-CoA (R09979, EC 5.1.99.1). Catalysed by methylmalonyl-CoA/ethylmalonyl-CoA epimerase: mce.
Isocitrate <=> Oxalosuccinate. Isocitrate + NADP+ <=> Oxalosuccinate + NADPH + H+ (R01899, EC 1.1.1.42). Catalysed by isocitrate dehydrogenase: K4L44_07835.
Oxalosuccinate <=> 2-Oxoglutarate. Oxalosuccinate <=> 2-Oxoglutarate + CO2 (R00268, EC 1.1.1.42). Catalysed by isocitrate dehydrogenase: K4L44_07835.
2-Oxoglutarate <=> L-Glutamate. L-Glutamate + NADP+ + H2O <=> 2-Oxoglutarate + Ammonia + NADPH + H+ (R00248, EC 1.4.1.13, 1.4.1.4). Catalysed by glutamate dehydrogenase (NADP+): gdhA (K4L44_12435); glutamate synthase (NADPH) large chain: gltB (K4L44_14360).
3-Phospho-D-glyceroyl phosphate <=> D-Glyceraldehyde 3-phosphate. D-Glyceraldehyde 3-phosphate + Orthophosphate + NAD+ <=> 3-Phospho-D-glyceroyl phosphate + NADH + H+ (R01061, EC 1.2.1.12). Catalysed by glyceraldehyde 3-phosphate dehydrogenase (phosphorylating): gap (K4L44_02855).
D-Glyceraldehyde 3-phosphate <=> Glycerone phosphate (R01015, EC 5.3.1.1). Catalysed by triosephosphate isomerase (TIM): tpiA (K4L44_02300).
D-Erythrose 4-phosphate + Glycerone phosphate <=> Sedoheptulose 1,7-bisphosphate. Sedoheptulose 1,7-bisphosphate <=> Glycerone phosphate + D-Erythrose 4-phosphate (R01829, EC 4.1.2.13). Catalysed by fructose-bisphosphate aldolase, class II: fbaA.
Glycine <=> L-Serine. 5,10-Methylenetetrahydrofolate + Glycine + H2O <=> Tetrahydrofolate + L-Serine (R00945, EC 2.1.2.1). Catalysed by glycine hydroxymethyltransferase: K4L44_12595.
2-Phospho-D-glycerate <=> Phosphoenolpyruvate. 2-Phospho-D-glycerate <=> Phosphoenolpyruvate + H2O (R00658, EC 4.2.1.11). Catalysed by enolase 1/2/3: eno (K4L44_04800), eno (K4L44_06270).
Acetyl phosphate <=> Acetyl-CoA. Acetyl-CoA + Orthophosphate <=> CoA + Acetyl phosphate (R00230, EC 2.3.1.8). Catalysed by phosphate acetyltransferase: pta (K4L44_07475).
5,10-Methylenetetrahydrofolate <=> 5-Methyltetrahydrofolate. 5-Methyltetrahydrofolate + NAD+ <=> 5,10-Methylenetetrahydrofolate + NADH + H+ (R07168, EC 1.5.1.54). Catalysed by methylenetetrahydrofolate reductase (NADH): metF (K4L44_16885).
(2R)-3-Sulfolactate <=> 3-Sulfopyruvate. (2R)-3-Sulfolactate + NAD+ <=> 3-Sulfopyruvate + NADH + H+ (R07136, EC 1.1.1.37). Catalysed by malate dehydrogenase: mdh.
L-Aspartate <=> 4-Phospho-L-aspartate. ATP + L-Aspartate <=> ADP + 4-Phospho-L-aspartate (R00480, EC 2.7.2.4). Catalysed by aspartate kinase: K4L44_06250; bifunctional aspartokinase / homoserine dehydrogenase 1: thrA (K4L44_02735).
Oxaloacetate <=> Phosphoenolpyruvate. ATP + Oxaloacetate <=> ADP + Phosphoenolpyruvate + CO2 (R00341, EC 4.1.1.49). Catalysed by phosphoenolpyruvate carboxykinase (ATP): pckA (K4L44_04150).
Sulfate <=> Adenylyl sulfate. ATP + Sulfate <=> Diphosphate + Adenylyl sulfate (R00529, EC 2.7.7.4). Catalysed by sulfate adenylyltransferase subunit 2: cysD (K4L44_02910).
Pyruvate <=> Phosphoenolpyruvate. ATP + Pyruvate <=> ADP + Phosphoenolpyruvate (R00200, EC 2.7.1.40). Catalysed by pyruvate kinase: pyk (K4L44_09630), pyk (K4L44_10185).
Pyruvate <=> Acetyl-CoA. Pyruvate + CoA + NAD+ <=> Acetyl-CoA + CO2 + NADH + H+ (R00209, EC 1.2.1.104). Catalysed by dihydrolipoyl dehydrogenase: K4L44_03635.
Pyruvate <=> Acetyl-CoA. Acetyl-CoA + Formate <=> CoA + Pyruvate (R00212, EC 2.3.1.54). Catalysed by formate C-acetyltransferase: pflB (K4L44_09155).
L-Glutamate <=> L-Glutamine. 2 L-Glutamate + NADP+ <=> L-Glutamine + 2-Oxoglutarate + NADPH + H+ (R00114, EC 1.4.1.13). Catalysed by glutamate synthase (NADPH) large chain: gltB.
2-Oxoglutarate <=> Succinyl-CoA. 2-Oxoglutarate + CoA + NAD+ <=> Succinyl-CoA + CO2 + NADH + H+ (R08549, EC 1.2.1.105). Catalysed by dihydrolipoyl dehydrogenase: K4L44_03635; 2-oxoglutarate dehydrogenase E2 component (dihydrolipoamide succinyltransferase): odhB (K4L44_00985).
L-Glutamate <=> L-Glutamyl-tRNA(Glu). tRNA(Glu) + L-Glutamate + ATP <=> L-Glutamyl-tRNA(Glu) + Diphosphate + AMP (R05578, EC 6.1.1.17). Catalysed by glutamyl-tRNA synthetase: gltX (K4L44_16555).
L-Glutamyl-tRNA(Glu) <=> (S)-4-Amino-5-oxopentanoate. L-Glutamyl-tRNA(Glu) + NADPH + H+ <=> (S)-4-Amino-5-oxopentanoate + tRNA(Glu) + NADP+ (R04109, EC 1.2.1.70). Catalysed by glutamyl-tRNA reductase: hemA (K4L44_15420).
(S)-4-Amino-5-oxopentanoate <=> 5-Aminolevulinate. 5-Aminolevulinate <=> (S)-4-Amino-5-oxopentanoate (R02272, EC 5.4.3.8). Catalysed by glutamate-1-semialdehyde 2,1-aminomutase: hemL (K4L44_15445).
5-Aminolevulinate <=> Porphobilinogen. 2 5-Aminolevulinate <=> Porphobilinogen + 2 H2O (R00036, EC 4.2.1.24). Catalysed by porphobilinogen synthase: hemB (K4L44_15430).
Porphobilinogen <=> Hydroxymethylbilane. 4 Porphobilinogen + H2O <=> Hydroxymethylbilane + 4 Ammonia (R00084, EC 2.5.1.61). Catalysed by hydroxymethylbilane synthase: hemC (K4L44_15425).
Uroporphyrinogen III <=> Precorrin 2. 2 S-Adenosyl-L-methionine + Uroporphyrinogen III <=> 2 S-Adenosyl-L-homocysteine + Precorrin 2 (R03194, EC 2.1.1.107). Catalysed by uroporphyrin-III C-methyltransferase: cobA (K4L44_15410).
D-Fructose 6-phosphate <=> D-Fructose 1,6-bisphosphate. Diphosphate + D-Fructose 6-phosphate <=> Orthophosphate + D-Fructose 1,6-bisphosphate (R00764, EC 2.7.1.90). Catalysed by ATP-dependent phosphofructokinase / diphosphate-dependent phosphofructokinase: K4L44_14255.
D-Ribose 5-phosphate <=> 5-Phospho-alpha-D-ribose 1-diphosphate. ATP + D-Ribose 5-phosphate <=> AMP + 5-Phospho-alpha-D-ribose 1-diphosphate (R01049, EC 2.7.6.1). Catalysed by ribose-phosphate pyrophosphokinase: K4L44_11380.
Hydrogen sulfide + O-Acetyl-L-serine <=> Acetate + L-Cysteine. O-Acetyl-L-serine + Hydrogen sulfide <=> L-Cysteine + Acetate (R00897, EC 2.5.1.47). Catalysed by cysteine synthase: cysK (K4L44_10885).
L-Serine <=> 5,10-Methylenetetrahydromethanopterin. L-Serine + 5,6,7,8-Tetrahydromethanopterin <=> 5,10-Methylenetetrahydromethanopterin + Glycine + H2O (R09099, EC 2.1.2.1). Catalysed by glycine hydroxymethyltransferase: K4L44_12595.
2-Phospho-D-glycerate <=> 3-Phospho-D-glycerate (R01518, EC 5.4.2.12). Catalysed by 2,3-bisphosphoglycerate-independent phosphoglycerate mutase: gpmI (K4L44_12765); 2,3-bisphosphoglycerate-independent phosphoglycerate mutase: K4L44_02730.
L-Aspartate 4-semialdehyde <=> (2S,4S)-4-Hydroxy-2,3,4,5-tetrahydrodipicolinate. L-Aspartate 4-semialdehyde + Pyruvate <=> (2S,4S)-4-Hydroxy-2,3,4,5-tetrahydrodipicolinate + H2O (R10147, EC 4.3.3.7). Catalysed by 4-hydroxy-tetrahydrodipicolinate synthase: dapA (K4L44_03525).
3'-Phosphoadenylyl sulfate <=> Adenylyl sulfate. 3'-Phosphoadenylyl sulfate + H2O <=> Adenylyl sulfate + Orthophosphate (R00508, EC 3.1.3.7). Catalysed by 3'(2'), 5'-bisphosphate nucleotidase: cysQ (K4L44_09235).
O-Phospho-L-serine <=> L-Serine. O-Phospho-L-serine + H2O <=> L-Serine + Orthophosphate (R00582, EC 3.1.3.3). Catalysed by phosphoserine phosphatase: serB (K4L44_07740).
D-Fructose 1-phosphate <=> Glycerone phosphate. D-Fructose 1-phosphate <=> Glycerone phosphate + D-Glyceraldehyde (R02568, EC 4.1.2.13). Catalysed by fructose-bisphosphate aldolase, class II: fbaA.
alpha-D-Glucose <=> beta-D-Glucose (R01602, EC 5.1.3.3). Catalysed by aldose 1-epimerase: K4L44_01630.
O-Phospho-L-homoserine <=> L-Threonine. O-Phospho-L-homoserine + H2O <=> L-Threonine + Orthophosphate (R01466, EC 4.2.3.1). Catalysed by threonine synthase: thrC (K4L44_02725).
L-Homoserine <=> L-Aspartate 4-semialdehyde. L-Homoserine + NAD+ <=> L-Aspartate 4-semialdehyde + NADH + H+ (R01773, EC 1.1.1.3). Catalysed by bifunctional aspartokinase / homoserine dehydrogenase 1: thrA.
L-Homoserine <=> L-Aspartate 4-semialdehyde. L-Homoserine + NADP+ <=> L-Aspartate 4-semialdehyde + NADPH + H+ (R01775, EC 1.1.1.3). Catalysed by bifunctional aspartokinase / homoserine dehydrogenase 1: thrA.
L-Homoserine <=> O-Succinyl-L-homoserine. Succinyl-CoA + L-Homoserine <=> CoA + O-Succinyl-L-homoserine (R01777, EC 2.3.1.46). Catalysed by homoserine O-succinyltransferase/O-acetyltransferase: metA (K4L44_06260).
L-Rhamnulose 1-phosphate <=> (S)-Lactaldehyde + Glycerone phosphate. L-Rhamnulose 1-phosphate <=> Glycerone phosphate + (S)-Lactaldehyde (R02263, EC 4.1.2.19). Catalysed by rhamnulose-1-phosphate aldolase: rhaD (K4L44_03965).
LL-2,6-Diaminoheptanedioate <=> meso-2,6-Diaminoheptanedioate (R02735, EC 5.1.1.7). Catalysed by diaminopimelate epimerase: dapF (K4L44_10150).
meso-2,6-Diaminoheptanedioate <=> L-Lysine. meso-2,6-Diaminoheptanedioate <=> L-Lysine + CO2 (R00451, EC 4.1.1.20). Catalysed by diaminopimelate decarboxylase: lysA (K4L44_12730).
L-Fuculose <=> L-Fuculose 1-phosphate. ATP + L-Fuculose <=> ADP + L-Fuculose 1-phosphate (R03241, EC 2.7.1.51). Catalysed by L-fuculokinase: fucK (K4L44_03980).
2-Carboxy-2,5-dihydro-5-oxofuran-2-acetate <=> 2-Oxo-2,3-dihydrofuran-5-acetate. 2-Carboxy-2,5-dihydro-5-oxofuran-2-acetate <=> 2-Oxo-2,3-dihydrofuran-5-acetate + CO2 (R03470, EC 4.1.1.44). Catalysed by 4-carboxymuconolactone decarboxylase: K4L44_11320.
D-Allose 6-phosphate <=> D-Allulose 6-phosphate (R09030, EC 5.3.1.6). Catalysed by ribose 5-phosphate isomerase B: K4L44_15865.
O-Phospho-L-serine <=> 3-Phosphonooxypyruvate. O-Phospho-L-serine + 2-Oxoglutarate <=> 3-Phosphonooxypyruvate + L-Glutamate (R04173, EC 2.6.1.52). Catalysed by phosphoserine aminotransferase: serC (K4L44_10000).
2,3,4,5-Tetrahydrodipicolinate <=> (2S,4S)-4-Hydroxy-2,3,4,5-tetrahydrodipicolinate. 2,3,4,5-Tetrahydrodipicolinate + NAD+ + H2O <=> (2S,4S)-4-Hydroxy-2,3,4,5-tetrahydrodipicolinate + NADH + H+ (R04198, EC 1.17.1.8). Catalysed by 4-hydroxy-tetrahydrodipicolinate reductase: dapB (K4L44_11755).
2,3,4,5-Tetrahydrodipicolinate <=> (2S,4S)-4-Hydroxy-2,3,4,5-tetrahydrodipicolinate. 2,3,4,5-Tetrahydrodipicolinate + NADP+ + H2O <=> (2S,4S)-4-Hydroxy-2,3,4,5-tetrahydrodipicolinate + NADPH + H+ (R04199, EC 1.17.1.8). Catalysed by 4-hydroxy-tetrahydrodipicolinate reductase: dapB.

Other genes on the map
fucU (K4L44_03975): L-fucose mutarotase [K02431; EC 5.1.3.29]

Modules complete in this genome
Pentose phosphate pathway, oxidative phase, glucose-6P => ribulose-5P (M00006)
Phosphate acetyltransferase-acetate kinase pathway, acetyl-CoA => acetate (M00579)
